A KEGG organism pathway
Organism: Chlamydia trachomatis L2/434/Bu (Prokaryotes > Bacteria > Chlamydiota > Chlamydia)
Derived from the reference map by orthology, which does not show that the pathway is active here.

## Genes
CTL0043: Type III secretion structural protein (outer membrane ring) [K03219]
lcrE (CTL0344): low calcium response protein E (TTSS effector protein) [K04058]
sctJ (CTL0822): type III secretion system protein, membrane component [K03222]
sctR (CTL0825): type III secretion system, membrane protein [K03226]
sctS (CTL0826): type III secretion system, membrane protein [K03227]
sctT (CTL0827): type III secretion system, membrane protein [K03228]
sctU (CTL0346): type III secretion system inner membrane protein [K03229]
lcrD (CTL0345): low calcium response protein D (predicted to be part of the TTSS apparatus) [K03230]
sctN (CTL0038): ATP synthase (predicted TTSS protein) [K03224; EC 7.4.2.8]
sctL (CTL0824): type III secretion system protein [K03223]
gspD (CTL0835): general secretion pathway protein D [K02453]
gspF (CTL0833): general secretion pathway protein F [K02455]
gspE (CTL0834): general secretion pathway protein E [K02454; EC 7.4.2.8]
secF (CTL0708): protein translocase (secFG fusion protein) [K12257]
secE (CTL0573): protein translocase subunit [K03073]
secG (CTL0606): preprotein translocase [K03075]
secY (CTL0772): protein translocase subunit [K03076]
CTL0110: preprotein translocase [K03210]
oxaA (CTL0503): inner membrane protein [K03217]
secA (CTL0070): preprotein translocase subunit [K03070; EC 7.4.2.8]
ftsY (CTL0192): Cell Division Protein [K03110]
ffh (CTL0280): signal recognition particle, subunit FFH/SRP54 [K03106; EC 3.6.5.4]

Name of this pathway: Bacterial secretion system - Chlamydia trachomatis L2/434/Bu
KEGG pathway ctb03070
Class: Environmental Information Processing > Membrane transport

Gram-negative bacteria secrete a wide range of proteins whose functions include biogenesis of organelles, such as pilli and flagella, nutrient acquisition, virulence, and efflux of drugs and other toxins. Six distinct secretion systems have been shown to mediate protein export through the inner and outer membranes of Gram-negative bacteria. These pathways are highly conserved throughout the Gram-negative bacterial species. In Gram-positive bacteria, secreted proteins are commonly translocated across the single membrane by the Sec pathway or the two-arginine (Tat) pathway.
